PC (cumbof/muODE): formaldehyde assimilation I (serine pathway)
Organism: an organism or community that the file does not name
9 reactions and 4 genes.

1. 2-phospho-D-glycerate hydro-lyase (phosphoenolpyruvate-forming) (rxn00459_c0), EC 4.2.1.11
   2-Phospho-D-glycerate <=> H2O + Phosphoenolpyruvate  (cytosol)
   KEGG R00658; MetaNetX MNXR97932

2. D-Glycerate:NAD+ 2-oxidoreductase (rxn01011_c0), EC 1.1.1.81
   NAD + Glycerate <=> H+ + NADH + Hydroxypyruvate  (cytosol)
   Genes: CP102288_1_1247
   KEGG R01388; MetaNetX MNXR100325

3. D-Glycerate:NADP+ 2-oxidoreductase (rxn01013_c0), EC 1.1.1.81
   NADP + Glycerate <=> H+ + NADPH + Hydroxypyruvate  (cytosol)
   Genes: CP102288_1_1247
   KEGG R01392; MetaNetX MNXR100336

4. 2-Phospho-D-glycerate 2,3-phosphomutase (rxn01106_c0), EC 5.4.2.12
   2-Phospho-D-glycerate <=> 3-Phosphoglycerate  (cytosol)
   Genes: CP102288_1_1245 or CP102288_1_2573
   KEGG R01518; MetaNetX MNXR102547

5. 3-phospho-D-glycerate 1,2-phosphomutase (rxn01216_c0), EC 5.4.2.11
   H+ + 1,3-Bisphospho-D-glycerate => DPG  (cytosol)
   KEGG R01662; MetaNetX MNXR107112

6. 2,3-bisphospho-D-glycerate 2-phosphohydrolase (rxn01104_c0), EC 5.4.2.11
   H2O + DPG => 2 H+ + Phosphate + 3-Phosphoglycerate  (cytosol)

7. 3-Phospho-D-erythronate hydro-lyase (rxn02936_c0), EC 4.2.1.11
   3-Phospho-D-erythronate <=> H2O + Phosphoenol-4-deoxy-3-tetrulosonate  (cytosol)
   KEGG R04206; MetaNetX MNXR108733

8. 5,10-Methylenetetrahydrofolate:glycine hydroxymethyltransferase (rxn00692_c0), EC 2.1.2.1
   H2O + Glycine + 5-10-Methylenetetrahydrofolate <=> L-Serine + Tetrahydrofolate  (cytosol)
   Genes: CP102288_1_524
   KEGG R00945; MetaNetX MNXR100142

9. 5,10-methylenetetrahydromethanopterin:glycine hydroxymethyltransferase (rxn15964_c0), EC 2.1.2.1
   L-Serine + H4MPT => H2O + Glycine + 5,10-Methylenetetrahydromethanopterin  (cytosol)
   Genes: CP102288_1_524 Closed in the default model.